Aromatic Compounds Degradation, Toluene Pathway in an organism or community that the file does not name
Subsystem of SRR9220403.asm1 (Gibbons-Lab/2021_microbiome_course_data), a genome-scale metabolic model of an organism or community that the file does not name. It holds 10 reactions and 1 gene.
The model file names no subsystems; reactions are grouped by the subsystem or pathway that their identifiers have in BiGG, VMH, KEGG or MetaCyc, so a group may be only a fragment of its pathway.

1. Toluene monooxygenase  pWW0, EC 1.14.13.-
   H+ + Nicotinamide adenine dinucleotide - reduced + O2 + P-methyltoluene => 4-methylbenzyl alcohol + H2O + Nicotinamide adenine dinucleotide  (cytosol)

2. Benzyl alcohol dehydrogenase, EC 1.1.1.21, 1.1.1.90
   4-methylbenzyl alcohol + Nicotinamide adenine dinucleotide => P-methylbenzaldehyde + H+ + Nicotinamide adenine dinucleotide - reduced  (cytosol)

3. Benzaldehyde dehydrogenase, EC 1.2.1.28, 1.2.1.3, 1.2.1.7
   P-methylbenzaldehyde + H2O + Nicotinamide adenine dinucleotide => 2 H+ + Nicotinamide adenine dinucleotide - reduced + P-toluate  (cytosol)

4. Benzoate 1 2 dioxygenase, EC 1.14.12.-, 1.14.12.10
   H+ + Nicotinamide adenine dinucleotide - reduced + O2 + P-toluate => Cis-1,2-Dihydroxy-4-methylcyclohexa-3,5-diene-1-carboxylate + Nicotinamide adenine dinucleotide  (cytosol)

5. 1 2 dihydrodihydroxybenzoate dehydrogenase, EC 1.3.1.67
   Cis-1,2-Dihydroxy-4-methylcyclohexa-3,5-diene-1-carboxylate + Nicotinamide adenine dinucleotide => 4-Methylcatechol + CO2 + Nicotinamide adenine dinucleotide - reduced  (cytosol)

6. Catechol 2 3 dioxygenase, EC 1.13.11.2
   4-Methylcatechol + O2 => H+ + 2-Hydroxy-5-methyl-cis,cis-muconic semialdehyde  (cytosol)

7. 2 hydroxymuconic semi aldehyde  p xylene, EC 3.7.1.9
   H2O + 2-Hydroxy-5-methyl-cis,cis-muconic semialdehyde => 2-Hydroxy-cis-hex-2,4-dienoate + Formate + H+  (cytosol)

8. 2 oxopent 4 enoate hydratase p xylene, EC 4.2.1.132, 4.2.1.80
   2-Hydroxy-cis-hex-2,4-dienoate + H2O => 4-Hydroxy-2-oxohexanoic acid  (cytosol)

9. 4-hydroxy-2-oxopentanoate aldolase(p-xylene), EC 4.1.2.n4, 4.1.3.39, 4.1.3.43
   4-Hydroxy-2-oxohexanoic acid => Propanal + Pyruvate  (cytosol)
   Genes: k141_720_11

10. Toluene monooxygenase  pWW0, EC 1.14.13, 1.14.13.
   H+ + Nicotinamide adenine dinucleotide - reduced + O2 + Toluene => Benzyl alcohol + H2O + Nicotinamide adenine dinucleotide  (cytosol)